glucose and glucose-1-phosphate degradation in Brevundimonas naejangsanensis
Subsystem of Brevundimonas-naejangsanensis (paromita98/RECONSTRUCTION-OF-GENOME-SCALE-METABOLIC-MODEL), a genome-scale metabolic model of Brevundimonas naejangsanensis. It holds 8 reactions and 1 gene.

reaction | equation | compartment | EC | gene rule | PMID
rxn00216_c0: ATP:D-glucose 6-phosphotransferase | D-Glucose + ATP → H+ + ADP + D-glucose-6-phosphate | cytosol | 2.7.1.1, 2.7.1.2 | NZ_CP032707_1_1500197_1499268 | -
rxn00704_c0: alpha-D-Glucose 1-phosphate 1,6-phosphomutase | Glucose-1-phosphate ⇌ D-glucose-6-phosphate | cytosol | 5.4.2.2, 2.7.5.1 | - | -
rxn00778_c0: D-Ribose 1,5-phosphomutase | Ribose 1-phosphate ⇌ ribose-5-phosphate | cytosol | 5.4.2.2, 2.7.5.1 | - | -
rxn01169_c0: ATP:beta-D-glucose 6-phosphotransferase | ATP + beta-D-Glucose → H+ + ADP + beta-D-Glucose 6-phosphate | cytosol | 2.7.1.1, 2.7.1.2 | NZ_CP032707_1_1500197_1499268 | -
rxn12204_c0: alpha-D-glucose 1,6-phosphomutase | Glucose-1-phosphate ⇌ beta-D-Glucose 6-phosphate | cytosol | 5.4.2.2, 2.7.5.1 | - | -
rxn02379_c0: alpha-D-Hexose 1-phosphate 1,6-phosphomutase | alpha-D-Hexose 1-phosphate ⇌ alpha-D-Hexose 6-phosphate | cytosol | 5.4.2.2, 2.7.5.1 | - | -
rxn15115_c0: D-Ribose 1,5-phosphomutase | Ribose 1-phosphate ⇌ alpha-D-Ribose 5-phosphate | cytosol | 5.4.2.2, 2.7.5.1 | - | -
rxn15249_c0: ATP:alpha-D-glucose 6-phosphotransferase | ATP + ALPHA-D-GLUCOSE → H+ + ADP + 6-O-phosphonato-alpha-D-glucopyranose | cytosol | 2.7.1.1, 2.7.1.2 | NZ_CP032707_1_1500197_1499268 | -